Pathway: Glycerophospholipid metabolism - Mycobacterium canettii CIPT 140070010
KEGG pathway mcx00564
Organism: Mycobacterium canettii CIPT 140070010 (Prokaryotes > Bacteria > Actinomycetota > Mycobacterium)
Projected from a reference pathway through KEGG orthologs, so not all of it need apply to this organism.
Class: Metabolism > Lipid metabolism

## Phosphatidylethanolamine (PE) biosynthesis, PA => PS => PE (module M00093, complete in this genome)
1) Phosphatidate => CDP-diacylglycerol. CTP + Phosphatidate <=> Diphosphate + CDP-diacylglycerol (R01799, EC 2.7.7.41). Catalysed by phosphatidate cytidylyltransferase: cdsA (BN42_40875).
2) CDP-diacylglycerol => Phosphatidylserine. CDP-diacylglycerol + L-Serine <=> CMP + Phosphatidylserine (R01800, EC 2.7.8.8). Catalysed by CDP-diacylglycerol---serine O-phosphatidyltransferase: pssA (BN42_20157).
3) Phosphatidylserine => Phosphatidylethanolamine. Phosphatidylserine <=> Phosphatidylethanolamine + CO2 (R02055, EC 4.1.1.65). Catalysed by phosphatidylserine decarboxylase: psd (BN42_20158).

## Further reactions
- 1,2-Diacyl-sn-glycerol => Phosphatidate. ATP + 1,2-Diacyl-sn-glycerol <=> ADP + Phosphatidate (R02240, EC 2.7.1.107). Catalysed by diacylglycerol kinase (ATP): BN42_40176.
- Phosphatidylcholine => Choline phosphate + 1,2-Diacyl-sn-glycerol. Phosphatidylcholine + H2O <=> 1,2-Diacyl-sn-glycerol + Choline phosphate (R01312, EC 3.1.4.3). Catalysed by phospholipase C: plcC (BN42_40281), plcB (BN42_40282), plcA (BN42_40283), plcD (BN42_30004).
- sn-Glycero-3-phosphocholine => sn-Glycerol 3-phosphate + Choline. sn-Glycero-3-phosphocholine + H2O <=> Choline + sn-Glycerol 3-phosphate (R01030, EC 3.1.4.46). Catalysed by glycerophosphoryl diester phosphodiesterase: glpQ (BN42_20047), glpQ (BN42_90373).
- sn-Glycerol 3-phosphate <=> Glycerone phosphate. sn-Glycerol 3-phosphate + NAD+ <=> Glycerone phosphate + NADH + H+ (R00842, EC 1.1.1.94). Catalysed by glycerol-3-phosphate dehydrogenase (NAD(P)+): gpdA (BN42_40986), gpdA (BN42_20303).
- 1-Acyl-sn-glycerol 3-phosphate => Phosphatidate. Phosphatidate + CoA <=> 1-Acyl-sn-glycerol 3-phosphate + Acyl-CoA (R02241, EC 2.3.1.51). Catalysed by 1-acyl-sn-glycerol-3-phosphate acyltransferase: BN42_40095.
- sn-Glycerol 3-phosphate <=> Glycerone phosphate. sn-Glycerol 3-phosphate + NADP+ <=> Glycerone phosphate + NADPH + H+ (R00844, EC 1.1.1.94). Catalysed by glycerol-3-phosphate dehydrogenase (NAD(P)+): gpdA.
- sn-Glycerol 3-phosphate <=> Glycerone phosphate. sn-Glycerol 3-phosphate + FAD <=> Glycerone phosphate + FADH2 (R00848, EC 1.1.5.3). Catalysed by glycerol-3-phosphate dehydrogenase: glpD (BN42_40173), glpD (BN42_41360).
- sn-Glycerol 3-phosphate => 1-Acyl-sn-glycerol 3-phosphate. sn-Glycerol 3-phosphate + Acyl-CoA <=> 1-Acyl-sn-glycerol 3-phosphate + CoA (R00851, EC 2.3.1.15). Catalysed by glycerol-3-phosphate O-acyltransferase: plsB (BN42_40433), plsB (BN42_21482).
- Phosphatidylethanolamine => Ethanolamine phosphate + 1,2-Diacyl-sn-glycerol. Phosphatidylethanolamine + H2O <=> 1,2-Diacyl-sn-glycerol + Ethanolamine phosphate (R02052, EC 3.1.4.3). Catalysed by phospholipase C: plcC, plcB, plcA, plcD.
- sn-Glycero-3-phosphoethanolamine => Ethanolamine + sn-Glycerol 3-phosphate. sn-Glycero-3-phosphoethanolamine + H2O <=> Ethanolamine + sn-Glycerol 3-phosphate (R01470, EC 3.1.4.46). Catalysed by glycerophosphoryl diester phosphodiesterase: glpQ.
- CDP-diacylglycerol => Phosphatidate. CDP-diacylglycerol + H2O <=> CMP + Phosphatidate (R01797, EC 3.6.1.26). Catalysed by CDP-diacylglycerol pyrophosphatase: cdh (BN42_40208).
- CDP-diacylglycerol => Phosphatidylglycerophosphate. CDP-diacylglycerol + sn-Glycerol 3-phosphate <=> CMP + Phosphatidylglycerophosphate (R01801, EC 2.7.8.5). Catalysed by CDP-diacylglycerol---glycerol-3-phosphate 3-phosphatidyltransferase: pgsA (BN42_40724).
- Phosphatidylglycerol => 1,2-Diacyl-sn-glycerol + 1,2-Diacyl-sn-glycerol. Phosphatidylglycerol + H2O <=> 1,2-Diacyl-sn-glycerol + sn-Glycerol 3-phosphate (R02027, EC 3.1.4.3). Catalysed by phospholipase C: plcC, plcB, plcA, plcD.
- CDP-diacylglycerol + Phosphatidylglycerol => Cardiolipin. Phosphatidylglycerol + CDP-diacylglycerol <=> Cardiolipin + CMP (R02030, EC 2.7.8.41). Catalysed by cardiolipin synthase (CMP-forming): pgsA (BN42_30083).

## Modules complete in this genome
- Phosphatidylethanolamine (PE) biosynthesis, PA => PS => PE (M00093)
